AGORA2 Bacteroides xylanisolvens XB1A: Sulfur metabolism
Organism: Bacteroides xylanisolvens XB1A
4 reactions and 3 genes.

reaction | equation | compartment | EC | gene rule | PMID
AMPSO3OX: AMP,sulfite:(FAD) oxidoreductase | AMP + FAD + 2 H+ + Sulfite <=> 5-adenylyl sulfate(2-) + FADH2 | cytosol | 1.8.99.2 | - | -
SADT2: Sulfate adenyltransferase | ATP + GTP + H2O + sulfate => 5-adenylyl sulfate(2-) + GDP + phosphate + Diphosphate | cytosol | 2.7.7.4 | 657309.4.peg.415 and 657309.4.peg.416 | -
SULRi: sulfite reductase (NADPH2) | 5 H+ + 3 NADPH + Sulfite => 3 H2O + Hydrogen sulfide + 3 NADP+ | cytosol | 1.8.1.2 | - | -
TRDRr: Thioredoxin reductase (EC 1.8.1.9) | H+ + NADPH + Oxidized thioredoxin <=> NADP+ + Reduced thioredoxin | cytosol | 1.8.1.9 | 657309.4.peg.2295 | -

Genes: 657309.4.peg.415, 657309.4.peg.416, 657309.4.peg.2295